Reactions with no subsystem in an organism or community that the file does not name (part 2 of 5)
Subsystem of PR_LR_Cellulose (itsamit/BovineGut), a genome-scale metabolic model of an organism or community that the file does not name. It holds 757 reactions and 412 genes.

- 12-methyl-trans-tetra-dec-2-enoyl-ACP + NADH + H+ => 12-methyl-tetra-decanoyl-ACP + NAD in the c0lr. 12-methyl-trans-tetra-dec-2-enoyl-ACP:NAD+ oxidoreductase (A-specific) (EC 1.3.1.0), encoded by fig|6666666.1104740.peg.1453.
- Malonyl-acyl-carrierprotein- + 12-methyl-tetra-decanoyl-ACP => 14-methyl-3-oxo-hexa-decanoyl-ACP + CO2 + ACP in the c0lr. 12-methyl-tetra-decanoyl-ACP:malonyl-[acyl-carrier-protein] C-acyltransferase (decarboxylating) (EC 2.3.1.0), encoded by (fig|6666666.1104740.peg.1459) and (fig|6666666.1104740.peg.1463 or fig|6666666.1104740.peg.491).
- NADPH + H+ + 14-methyl-3-oxo-hexa-decanoyl-ACP => 14-methyl-3-hydroxy-hexa-decanoyl-ACP + NADP in the c0lr. 14-methyl-3-oxo-hexa-decanoyl-ACP:NADP+ oxidoreductase (EC 1.1.1.0), encoded by unknown gene.
- 14-methyl-3-hydroxy-hexa-decanoyl-ACP => 14-methyl-trans-hexa-dec-2-enoyl-ACP + H2O in the c0lr. 14-methyl-3-hydroxy-hexa-decanoyl-ACP hydro-lyase (EC 4.2.1.0), encoded by unknown gene.
- 14-methyl-trans-hexa-dec-2-enoyl-ACP + NADH + H+ => NAD + 14-methyl-hexa-decanoyl-ACP in the c0lr. 14-methyl-trans-hexa-dec-2-enoyl-ACP:NAD+ oxidoreductase (A-specific) (EC 1.3.1.0), encoded by fig|6666666.1104740.peg.1453.
- => DNA replication in the c0lr. DNA replication, encoded by unknown gene and (fig|6666666.1104740.peg.590) and unknown gene and (fig|6666666.1104740.peg.1347) and (fig|6666666.1104740.peg.897) and (fig|6666666.1104740.peg.869) and (fig|6666666.1104740.peg.1114) and (fig|6666666.1104740.peg.509) and (fig|6666666.1104740.peg.594) and (fig|6666666.1104740.peg.2110) and (fig|6666666.1104740.peg.857) and (fig|6666666.1104740.peg.589) and (fig|6666666.1104740.peg.587) and (fig|6666666.1104740.peg.2116) and unknown genes and (fig|6666666.1104740.peg.1187) and (fig|6666666.1104740.peg.1065) and (fig|6666666.1104740.peg.593) and unknown gene and (fig|6666666.1104740.peg.868) and (fig|6666666.1104740.peg.881) and (fig|6666666.1104740.peg.1814).
- Guanidinoethyl methyl phosphate + ATP <=> N'-Phosphoguanidinoethyl methyl phosphate + ADP + H+ in the c0lr. ATP:guanidinoethyyl-methyl-phosphate phosphotransferase (EC 2.7.3.7), encoded by fig|6666666.1104740.peg.264.
- ribose-5-phosphate + ATP + H+ <=> Ribose 1,5-bisphosphate + ADP in the c0lr. ATP:D-ribose-5-phosphate 1-phosphotransferase (EC 2.7.1.18), encoded by fig|6666666.1104740.peg.1411.
- 1-Acyl-sn-glycero-3-phosphoethanolamine hexadec-9-enoyl + H2O <=> Glycerophosphoethanolamine + hexadecenoate + H+ in the c0lr. Lysophospholipase L1 (2-acylglycerophosphoethanolamine, n-C16:1) (periplasm) (EC 3.1.1.5), encoded by fig|6666666.1104740.peg.1607.
- 2-Acyl-sn-glycero-3-phosphoethanolamine dodecanoyl + H2O <=> H+ + Glycerophosphoethanolamine + ddca in the c0lr. Lysophospholipase L2 (2-acylglycerophosphoethanolamine, n-C12:0) (EC 3.1.1.5), encoded by fig|6666666.1104740.peg.1607.
- L-2-Lysophosphatidylethanolamine + H2O <=> H+ + Glycerophosphoethanolamine + octadecenoate in the c0lr. Lysophospholipase L1 (2-acylglycerophosphoethanolamine, n-C18:1) (periplasm) (EC 3.1.1.5), encoded by fig|6666666.1104740.peg.1607.
- 2-Acyl-sn-glycero-3-phosphoethanolamine (n-C16:0) + H2O <=> Palmitate + H+ + Glycerophosphoethanolamine in the c0lr. Lysophospholipase L2 (2-acylglycerophosphoethanolamine, n-C16:0) (EC 3.1.1.5), encoded by fig|6666666.1104740.peg.1607.
- 1-hexadecanoyl-sn-glycerol 3-phosphate + H2O <=> 2 H+ + Glycerol-3-phosphate + Palmitate in the c0lr. Lysophospholipase L1 (2-acylglycerophosphotidate, n-C16:0) (periplasm) (EC 3.1.1.5), encoded by fig|6666666.1104740.peg.1607.
- Glycerol-3-phosphate + CDP-1,2-diisopentadecanoylglycerol <=> Diisopentadecanoylphosphatidylglycerophosphate + CMP in the c0lr. isopentadecanoyl-CDPdiacylglycerol:sn-glycerol-3-phosphate 3-phosphatidyltransferase (EC 2.7.8.5), encoded by fig|6666666.1104740.peg.1852.
- H2O + Diisopentadecanoylphosphatidylglycerophosphate => Diisopentadecanoylphosphatidylglycerol + Phosphate + H+ in the c0lr. isopentadecanoyl-Phosphatidylglycerophosphate phosphohydrolase (EC 3.1.3.27), encoded by fig|6666666.1104740.peg.742.
- 2-dodecanoyl-sn-glycerol 3-phosphate + H2O <=> ddca + 2 H+ + Glycerol-3-phosphate in the c0lr. Lysophospholipase L2 (2-acylglycerophosphotidate, n-C12:0) (EC 3.1.1.5), encoded by fig|6666666.1104740.peg.1607.
- 1-dodecanoyl-sn-glycerol 3-phosphate + H2O <=> H+ + Glycerol-3-phosphate + ddca in the c0lr. Lysophospholipase L1 (2-acylglycerophosphotidate, n-C12:0) (periplasm) (EC 3.1.1.5), encoded by fig|6666666.1104740.peg.1607.
- 2-octadec-11-enoyl-sn-glycerol 3-phosphate + H2O <=> octadecenoate + 2 H+ + Glycerol-3-phosphate in the c0lr. Lysophospholipase L2 (2-acylglycerophosphotidate, n-C18:1) (EC 3.1.1.5), encoded by fig|6666666.1104740.peg.1607.
- 1-octadec-11-enoyl-sn-glycerol 3-phosphate + H2O <=> 2 H+ + Glycerol-3-phosphate + octadecenoate in the c0lr. Lysophospholipase L1 (2-acylglycerophosphotidate, n-C18:1) (periplasm) (EC 3.1.1.5), encoded by fig|6666666.1104740.peg.1607.
- Glycerol-3-phosphate + CDP-1,2-dianteisopentadecanoylglycerol <=> Dianteisopentadecanoylphosphatidylglycerophosphate + CMP in the c0lr. anteisopentadecanoyl-CDPdiacylglycerol:sn-glycerol-3-phosphate 3-phosphatidyltransferase (EC 2.7.8.5), encoded by fig|6666666.1104740.peg.1852.
- H2O + Dianteisopentadecanoylphosphatidylglycerophosphate => Dianteisopentadecanoylphosphatidylglycerol + Phosphate + H+ in the c0lr. anteisopentadecanoyl-Phosphatidylglycerophosphate phosphohydrolase (EC 3.1.3.27), encoded by fig|6666666.1104740.peg.742.
- CDP-1,2-dihexadecanoylglycerol + Glycerol-3-phosphate <=> Phosphatidylglycerophosphate dihexadecanoyl + CMP in the c0lr. Phosphatidylglycerol synthase (n-C16:0) (EC 2.7.8.5), encoded by fig|6666666.1104740.peg.1852.
- H2O + Phosphatidylglycerophosphate dihexadecanoyl => Phosphatidylglycerol dihexadecanoyl + Phosphate + H+ in the c0lr. phosphatidylglycerol phosphate phosphatase (n-C16:0) (EC 3.1.3.27), encoded by fig|6666666.1104740.peg.742.
- CDP-1,2-dioctadec-11-enoylglycerol + Glycerol-3-phosphate <=> Phosphatidylglycerophosphate dioctadec-11-enoyl + CMP in the c0lr. Phosphatidylglycerol synthase (n-C18:1) (EC 2.7.8.5), encoded by fig|6666666.1104740.peg.1852.
- H2O + Phosphatidylglycerophosphate dioctadec-11-enoyl => Phosphatidylglycerol dioctadec-11-enoyl + Phosphate + H+ in the c0lr. phosphatidylglycerol phosphate phosphatase (n-C18:1) (EC 3.1.3.27), encoded by fig|6666666.1104740.peg.742.
- 2-octadecanoyl-sn-glycerol 3-phosphate + H2O <=> ocdca + 2 H+ + Glycerol-3-phosphate in the c0lr. Lysophospholipase L2 (2-acylglycerophosphotidate, n-C18:0) (EC 3.1.1.5), encoded by fig|6666666.1104740.peg.1607.
- 1-octadecanoyl-sn-glycerol 3-phosphate + H2O <=> H+ + Glycerol-3-phosphate + ocdca in the c0lr. Lysophospholipase L1 (2-acylglycerophosphotidate, n-C18:0) (periplasm) (EC 3.1.1.5), encoded by fig|6666666.1104740.peg.1607.
- Glycerol-3-phosphate + CDP-1,2-diisohexadecanoylglycerol <=> CMP + Diisohexadecanoylphosphatidylglycerophosphate in the c0lr. isohexadecanoyl-CDPdiacylglycerol:sn-glycerol-3-phosphate 3-phosphatidyltransferase (EC 2.7.8.5), encoded by fig|6666666.1104740.peg.1852.
- Diisohexadecanoylphosphatidylglycerophosphate + H2O => Diisohexadecanoylphosphatidylglycerol + Phosphate + H+ in the c0lr. isohexadecanoyl-Phosphatidylglycerophosphate phosphohydrolase (EC 3.1.3.27), encoded by fig|6666666.1104740.peg.742.
- 2-hexadec-9-enoyl-sn-glycerol 3-phosphate + H2O <=> 2 H+ + Glycerol-3-phosphate + hexadecenoate in the c0lr. Lysophospholipase L2 (2-acylglycerophosphotidate, n-C16:1) (EC 3.1.1.5), encoded by fig|6666666.1104740.peg.1607.
- Glycerol-3-phosphate + CDP-1,2-dioctadecanoylglycerol <=> CMP + Phosphatidylglycerophosphate dioctadecanoyl in the c0lr. Phosphatidylglycerol synthase (n-C18:0) (EC 2.7.8.5), encoded by fig|6666666.1104740.peg.1852.
- Phosphatidylglycerophosphate dioctadecanoyl + H2O => Phosphatidylglycerol dioctadecanoyl + Phosphate + H+ in the c0lr. phosphatidylglycerol phosphate phosphatase (n-C18:0) (EC 3.1.3.27), encoded by fig|6666666.1104740.peg.742.
- 2 Phosphatidylglycerol dioctadecanoyl => Stearoylcardiolipin (B. subtilis) + Glycerol in the c0lr. stearoyl-cardiolipin synthase, encoded by unknown gene.
- 2-hexadecanoyl-sn-glycerol 3-phosphate + H2O <=> 2 H+ + Glycerol-3-phosphate + Palmitate in the c0lr. Lysophospholipase L2 (2-acylglycerophosphotidate, n-C16:0) (EC 3.1.1.5), encoded by fig|6666666.1104740.peg.1607.
- Glycerol-3-phosphate + CDP-1,2-ditetradec-7-enoylglycerol <=> CMP + Phosphatidylglycerophosphate ditetradec-7-enoyl in the c0lr. Phosphatidylglycerol synthase (n-C14:1) (EC 2.7.8.5), encoded by fig|6666666.1104740.peg.1852.
- Phosphatidylglycerophosphate ditetradec-7-enoyl + H2O => Phosphatidylglycerol ditetradec-7-enoyl + Phosphate + H+ in the c0lr. phosphatidylglycerol phosphate phosphatase (n-C14:1) (EC 3.1.3.27), encoded by fig|6666666.1104740.peg.742.
- 2-tetradecanoyl-sn-glycerol 3-phosphate + H2O <=> 2 H+ + Glycerol-3-phosphate + Myristic acid in the c0lr. Lysophospholipase L2 (2-acylglycerophosphotidate, n-C14:0) (EC 3.1.1.5), encoded by fig|6666666.1104740.peg.1607.
- Glycerol-3-phosphate + CDP-1,2-ditetradecanoylglycerol <=> CMP + Phosphatidylglycerophosphate ditetradecanoyl in the c0lr. Phosphatidylglycerol synthase (n-C14:0) (EC 2.7.8.5), encoded by fig|6666666.1104740.peg.1852.
- Phosphatidylglycerophosphate ditetradecanoyl + H2O => Phosphatidylglycerol ditetradecanoyl + Phosphate + H+ in the c0lr. phosphatidylglycerol phosphate phosphatase (n-C14:0) (EC 3.1.3.27), encoded by fig|6666666.1104740.peg.742.
- 1-hexadec-9-enoyl-sn-glycerol 3-phosphate + H2O <=> 2 H+ + Glycerol-3-phosphate + hexadecenoate in the c0lr. Lysophospholipase L1 (2-acylglycerophosphotidate, n-C16:1) (periplasm) (EC 3.1.1.5), encoded by fig|6666666.1104740.peg.1607.
- Glycerol-3-phosphate + CDP-1,2-diisotetradecanoylglycerol <=> CMP + Diisotetradecanoylphosphatidylglycerophosphate in the c0lr. isotetradecanoyl-CDPdiacylglycerol:sn-glycerol-3-phosphate 3-phosphatidyltransferase (EC 2.7.8.5), encoded by fig|6666666.1104740.peg.1852.
- Diisotetradecanoylphosphatidylglycerophosphate + H2O => Diisotetradecanoylphosphatidylglycerol + Phosphate + H+ in the c0lr. isotetradecanoyl-Phosphatidylglycerophosphate phosphohydrolase (EC 3.1.3.27), encoded by fig|6666666.1104740.peg.742.
- 1-tetradecanoyl-sn-glycerol 3-phosphate + H2O <=> H+ + Glycerol-3-phosphate + Myristic acid in the c0lr. Lysophospholipase L1 (2-acylglycerophosphotidate, n-C14:0) (periplasm) (EC 3.1.1.5), encoded by fig|6666666.1104740.peg.1607.
- Glycerol-3-phosphate + CDP-1,2-didodecanoylglycerol <=> CMP + Phosphatidylglycerophosphate didodecanoyl in the c0lr. Phosphatidylglycerol synthase (n-C12:0) (EC 2.7.8.5), encoded by fig|6666666.1104740.peg.1852.
- Phosphatidylglycerophosphate didodecanoyl + H2O => Phosphatidylglycerol didodecanoyl + Phosphate + H+ in the c0lr. phosphatidylglycerol phosphate phosphatase (n-C14:0) (EC 3.1.3.27), encoded by fig|6666666.1104740.peg.742.
- Glycerol-3-phosphate + CDP-1,2-dihexadec-9-enoylglycerol <=> CMP + Phosphatidylglycerophosphate dihexadec-9-enoyl in the c0lr. Phosphatidylglycerol synthase (n-C16:1) (EC 2.7.8.5), encoded by fig|6666666.1104740.peg.1852.
- Phosphatidylglycerophosphate dihexadec-9-enoyl + H2O => Phosphatidylglycerol dihexadec-9-enoyl + Phosphate + H+ in the c0lr. phosphatidylglycerol phosphate phosphatase (n-C16:1) (EC 3.1.3.27), encoded by fig|6666666.1104740.peg.742.
- 2-Acyl-sn-glycero-3-phosphoethanolamine tetradecanoyl + H2O <=> Myristic acid + H+ + Glycerophosphoethanolamine in the c0lr. Lysophospholipase L2 (2-acylglycerophosphoethanolamine, n-C14:0) (EC 3.1.1.5), encoded by fig|6666666.1104740.peg.1607.
- 2-Acyl-sn-glycero-3-phosphoethanolamine octadec-11-enoyl + H2O <=> H+ + Glycerophosphoethanolamine + octadecenoate in the c0lr. Lysophospholipase L2 (2-acylglycerophosphoethanolamine, n-C18:1) (EC 3.1.1.5), encoded by fig|6666666.1104740.peg.1607.
- 2-Acyl-sn-glycero-3-phosphoethanolamine (n-C18:0) + H2O <=> H+ + Glycerophosphoethanolamine + ocdca in the c0lr. Lysophospholipase L2 (2-acylglycerophosphoethanolamine, n-C18:0) (EC 3.1.1.5), encoded by fig|6666666.1104740.peg.1607.
- 1-Acyl-sn-glycero-3-phosphoethanolamine tetradecanoyl + H2O <=> H+ + Glycerophosphoethanolamine + Myristic acid in the c0lr. Lysophospholipase L1 (2-acylglycerophosphoethanolamine, n-C14:0) (periplasm) (EC 3.1.1.5), encoded by fig|6666666.1104740.peg.1607.
- 1-Acyl-sn-glycero-3-phosphoethanolamine dodecanoyl + H2O <=> H+ + Glycerophosphoethanolamine + ddca in the c0lr. Lysophospholipase L1 (2-acylglycerophosphoethanolamine, n-C12:0) (periplasm) (EC 3.1.1.5), encoded by fig|6666666.1104740.peg.1607.
- 1-Acyl-sn-glycero-3-phosphoethanolamine hexadecanoyl + H2O <=> H+ + Palmitate + Glycerophosphoethanolamine in the c0lr. Lysophospholipase L1 (2-acylglycerophosphoethanolamine, n-C16:0) (periplasm) (EC 3.1.1.5), encoded by fig|6666666.1104740.peg.1607.
- 1-Acyl-sn-glycero-3-phosphoglycerol hexadecanoyl + H2O <=> H+ + Palmitate + Glycerophosphoglycerol in the c0lr. Lysophospholipase L1 (2-acylglycerophosphoglycerol, n-C16:0) (periplasm) (EC 3.1.1.5), encoded by fig|6666666.1104740.peg.1607.
- 2-Acyl-sn-glycero-3-phosphoglycerol hexadecanoyl + H2O <=> H+ + Palmitate + Glycerophosphoglycerol in the c0lr. Lysophospholipase L2 (2-acylglycerophosphoglycerol, n-C16:0) (EC 3.1.1.5), encoded by fig|6666666.1104740.peg.1607.
- Glycerophosphoglycerol + H2O => Glycerol + H+ + Glycerol-3-phosphate in the c0lr. Glycerophosphodiester phosphodiesterase (Glycerophosphoglycerol) (EC 3.1.4.46), encoded by fig|6666666.1104740.peg.267 or fig|6666666.1104740.peg.424.
- 1-Acyl-sn-glycero-3-phosphoglycerol hexadec-9-enoyl + H2O <=> H+ + Glycerophosphoglycerol + hexadecenoate in the c0lr. Lysophospholipase L1 (2-acylglycerophosphoglycerol, n-C16:1) (periplasm) (EC 3.1.1.5), encoded by fig|6666666.1104740.peg.1607.
- 2-Acyl-sn-glycero-3-phosphoglycerol dodecanoyl + H2O <=> H+ + ddca + Glycerophosphoglycerol in the c0lr. Lysophospholipase L2 (2-acylglycerophosphoglycerol, n-C12:0) (EC 3.1.1.5), encoded by fig|6666666.1104740.peg.1607.
- 1-Acyl-sn-glycero-3-phosphoglycerol dodecanoyl + H2O <=> H+ + ddca + Glycerophosphoglycerol in the c0lr. Lysophospholipase L1 (2-acylglycerophosphoglycerol, n-C12:0) (periplasm) (EC 3.1.1.5), encoded by fig|6666666.1104740.peg.1607.
- 1-Acyl-sn-glycero-3-phosphoglycerol octadecanoyl + H2O <=> H+ + ocdca + Glycerophosphoglycerol in the c0lr. Lysophospholipase L1 (2-acylglycerophosphoglycerol, n-C18:0) (periplasm) (EC 3.1.1.5), encoded by fig|6666666.1104740.peg.1607.
- 2-Acyl-sn-glycero-3-phosphoglycerol octadecanoyl + H2O <=> H+ + ocdca + Glycerophosphoglycerol in the c0lr. Lysophospholipase L2 (2-acylglycerophosphoglycerol, n-C18:0) (EC 3.1.1.5), encoded by fig|6666666.1104740.peg.1607.
- 2-octadecanoyl-sn-glycerol 3-phosphate + H+ + ocdca => 1,2-dioctadecanoyl-sn-glycerol 3-phosphate + H2O in the c0lr. Phospholipase A1 (phosphatidate, n-C18:0) (periplasm) (EC 3.1.1.32), encoded by unknown gene.
- 1,2-dioctadecanoyl-sn-glycerol 3-phosphate + CTP <=> CDP-1,2-dioctadecanoylglycerol + PPi + H+ in the c0lr. CDP-diacylglycerol synthetase (n-C18:0) (EC 2.7.7.41), encoded by fig|6666666.1104740.peg.1240.
- L-Serine + CDP-1,2-dioctadecanoylglycerol => CMP + 2 H+ + phosphatidylserine dioctadecanoyl in the c0lr. Phosphatidylserine syntase (n-C18:0) (EC 2.7.8.8), encoded by fig|6666666.1104740.peg.1845.
- phosphatidylserine dioctadecanoyl + 2 H+ <=> phosphatidylethanolamine dioctadecanoyl + CO2 in the c0lr. Phosphatidylserine decarboxylase (n-C18:0) (EC 4.1.1.65), encoded by fig|6666666.1104740.peg.1846.
- 1,2-Diacyl-sn-glycerol dioctadecanoyl + ATP <=> ADP + 1,2-dioctadecanoyl-sn-glycerol 3-phosphate in the c0lr. diacylglycerol kinase (n-C18:0) (EC 2.7.1.107), encoded by fig|6666666.1104740.peg.822.
- 1-Acyl-sn-glycero-3-phosphoglycerol tetradec-7-enoyl + H2O <=> H+ + Glycerophosphoglycerol + tetradecenoate in the c0lr. Lysophospholipase L1 (2-acylglycerophosphoglycerol, n-C14:1) (periplasm) (EC 3.1.1.5), encoded by fig|6666666.1104740.peg.1607.
- 2-Acyl-sn-glycero-3-phosphoglycerol tetradecanoyl + H2O <=> H+ + Glycerophosphoglycerol + Myristic acid in the c0lr. Lysophospholipase L2 (2-acylglycerophosphoglycerol, n-C14:0) (EC 3.1.1.5), encoded by fig|6666666.1104740.peg.1607.
- 2-Acyl-sn-glycero-3-phosphoglycerol octadec-11-enoyl + H2O <=> H+ + Glycerophosphoglycerol + octadecenoate in the c0lr. Lysophospholipase L2 (2-acylglycerophosphoglycerol, n-C18:1) (EC 3.1.1.5), encoded by fig|6666666.1104740.peg.1607.
- 1-Acyl-sn-glycero-3-phosphoglycerol tetradecanoyl + H2O <=> H+ + Glycerophosphoglycerol + Myristic acid in the c0lr. Lysophospholipase L1 (2-acylglycerophosphoglycerol, n-C14:0) (periplasm) (EC 3.1.1.5), encoded by fig|6666666.1104740.peg.1607.
- 1-Acyl-sn-glycero-3-phosphoglycerol octadec-11-enoyl + H2O <=> H+ + Glycerophosphoglycerol + octadecenoate in the c0lr. Lysophospholipase L1 (2-acylglycerophosphoglycerol, n-C18:1) (periplasm) (EC 3.1.1.5), encoded by fig|6666666.1104740.peg.1607.
- 2-Acyl-sn-glycero-3-phosphoglycerol hexadec-9-enoyl + H2O <=> H+ + Glycerophosphoglycerol + hexadecenoate in the c0lr. Lysophospholipase L2 (2-acylglycerophosphoglycerol, n-C16:1) (EC 3.1.1.5), encoded by fig|6666666.1104740.peg.1607.
- 2-Acyl-sn-glycero-3-phosphoethanolamine hexadec-9-enoyl + H2O <=> H+ + Glycerophosphoethanolamine + hexadecenoate in the c0lr. Lysophospholipase L2 (2-acylglycerophosphoethanolamine, n-C16:1) (EC 3.1.1.5), encoded by fig|6666666.1104740.peg.1607.
- 1-Acyl-sn-glycero-3-phosphoethanolamine tetradec-7-enoyl + H2O <=> H+ + Glycerophosphoethanolamine + tetradecenoate in the c0lr. Lysophospholipase L1 (2-acylglycerophosphoethanolamine, n-C14:1) (periplasm) (EC 3.1.1.5), encoded by fig|6666666.1104740.peg.1607.
- CMP-N-acetylneuraminate + GT1a <=> GQ1 + CMP + H+ in the c0lr. rxn03463 (EC 2.4.99.8), encoded by fig|6666666.1104740.peg.124.
- Neu5Ac + GT1b <=> H2O + GQ1 in the c0lr. Acylneuraminyl hydrolase (EC 3.2.1.18), encoded by fig|6666666.1104740.peg.377.
- LACT + H2O <=> D-Glucose + Galactose in the c0lr. Lactose galactohydrolase (EC 3.2.1.108, 3.2.1.23), encoded by fig|6666666.1104740.peg.1505 or fig|6666666.1104740.peg.1505.
- Maltopentaose + H2O <=> Maltotetraose + D-Glucose in the c0lr. Maltodextrin glucosidase (maltopentaose), encoded by fig|6666666.1104740.peg.168.
- Maltohexaose + H2O <=> D-Glucose + Maltopentaose in the c0lr. Maltodextrin glucosidase (maltohexaose), encoded by fig|6666666.1104740.peg.168.
- H2O + Maltotetraose <=> D-Glucose + Amylotriose in the c0lr. Maltodextrin glucosidase (maltotetraose), encoded by fig|6666666.1104740.peg.168.
- D-Glucose <=> D-Fructose in the c0lr. D glucose aldose ketose isomerase (EC 5.3.1.5), encoded by fig|6666666.1104740.peg.943.
- ATP + D-Fructose <=> ADP + H+ + D-fructose-6-phosphate in the c0lr. ATP:D-fructose 6-phosphotransferase (EC 2.7.1.1, 2.7.1.4), encoded by fig|6666666.1104740.peg.108.
- ITP + D-fructose-6-phosphate <=> IDP + D-fructose-1,6-bisphosphate + H+ in the c0lr. ITP:D-fructose-6-phosphate 1-phosphotransferase (EC 2.7.1.11), encoded by fig|6666666.1104740.peg.1724 or fig|6666666.1104740.peg.1838.
- UTP + D-fructose-6-phosphate <=> UDP + H+ + D-fructose-1,6-bisphosphate in the c0lr. UTP:D-fructose-6-phosphate 1-phosphotransferase (EC 2.7.1.11), encoded by fig|6666666.1104740.peg.1838 or fig|6666666.1104740.peg.1724.
- ADP + D-fructose-6-phosphate <=> AMP + 2 H+ + D-fructose-1,6-bisphosphate in the c0lr. ADP:D-fructose-6-phosphate 1-phosphotransferase (EC 2.7.1.146), encoded by fig|6666666.1104740.peg.924.
- CTP + D-fructose-6-phosphate <=> H+ + CDP + D-fructose-1,6-bisphosphate in the c0lr. CTP:D-fructose-6-phosphate 1-phosphotransferase (EC 2.7.1.11), encoded by fig|6666666.1104740.peg.1838 or fig|6666666.1104740.peg.1724.
- D-mannose-6-phosphate <=> D-fructose-6-phosphate in the c0lr. D mannose 6 phosphate aldose ketose isomerase (EC 5.3.1.8), encoded by fig|6666666.1104740.peg.1414.
- D-glucose-6-phosphate <=> D-fructose-6-phosphate in the c0lr. D glucose 6 phosphate aldose ketose isomerase (EC 5.3.1.9), encoded by fig|6666666.1104740.peg.943.
- Maltoheptaose + H2O <=> D-Glucose + Maltohexaose in the c0lr. Maltodextrin glucosidase (maltoheptaose), encoded by fig|6666666.1104740.peg.168.
- alpha-Methyl-D-glucoside + H2O <=> Methanol + D-Glucose in the c0lr. beta-glucosidase (methyl-alpha-D-glucoside) (EC 3.2.1.21), encoded by fig|6666666.1104740.peg.377.
- beta-Methylglucoside + H2O <=> D-Glucose + Methanol in the c0lr. beta-glucosidase (EC 3.2.1.21), encoded by fig|6666666.1104740.peg.377.
- GA1 + H2O <=> Galactose + GA2 in the c0lr. Gal beta1 3GalNAc beta1 4Gal beta1 4Glc beta1 1Cer galactohydrolase (EC 3.2.1.23), encoded by fig|6666666.1104740.peg.1505.
- GM2 + H2O <=> GA2 + Neu5Ac in the c0lr. rxn06752 (EC 3.2.1.18), encoded by fig|6666666.1104740.peg.377.
- Neu5Ac + LacCer <=> GM3 + H2O in the c0lr. rxn06394 (EC 3.2.1.18), encoded by fig|6666666.1104740.peg.377.
- H2O + GT1b <=> GD1b + Neu5Ac in the c0lr. rxn03467 (EC 3.2.1.18), encoded by fig|6666666.1104740.peg.377.
- GM1 + Neu5Ac <=> H2O + GD1a in the c0lr. rxn06760 (EC 3.2.1.18), encoded by fig|6666666.1104740.peg.377.
- GD1a + CMP-N-acetylneuraminate <=> GT1b + CMP + H+ in the c0lr. rxn03185 (EC 2.4.99.8), encoded by fig|6666666.1104740.peg.124.
- CMP-N-acetylneuraminate + GM1 <=> CMP + H+ + GD1b in the c0lr. rxn06759 (EC 2.4.99.8), encoded by fig|6666666.1104740.peg.124.
- Nucleoside phosphate + ATP <=> NDP + ADP in the c0lr. ATP:nucleoside-phosphate phosphotransferase (EC 2.7.4.4), encoded by fig|6666666.1104740.peg.900.
- 24 D-Alanine + Myristoyllipoteichoic acid (n=24), linked, unsubstituted + 24 ATP => Myristoyllipoteichoic acid (n=24), linked, D-alanine substituted + 24 PPi + 24 AMP + 50 H+ in the c0lr. myristoyl-lipoteichoic acid synthesis (n=24), unlinked, D-alanine substituted, encoded by fig|6666666.1104740.peg.1780.
- 1,2-Diacyl-sn-glycerol ditetradec-7-enoyl + ATP <=> 1,2-ditetradec-7-enoyl-sn-glycerol 3-phosphate + ADP in the c0lr. diacylglycerol kinase (n-C14:1) (EC 2.7.1.107), encoded by fig|6666666.1104740.peg.822.
- CTP + 1,2-ditetradec-7-enoyl-sn-glycerol 3-phosphate <=> CDP-1,2-ditetradec-7-enoylglycerol + PPi + H+ in the c0lr. CDP-diacylglycerol synthetase (n-C14:1) (EC 2.7.7.41), encoded by fig|6666666.1104740.peg.1240.
- L-Serine + CDP-1,2-ditetradec-7-enoylglycerol => CMP + 2 H+ + phosphatidylserine ditetradec-7-enoyl in the c0lr. Phosphatidylserine syntase (n-C14:1) (EC 2.7.8.8), encoded by fig|6666666.1104740.peg.1845.
- phosphatidylserine ditetradec-7-enoyl + 2 H+ <=> phosphatidylethanolamine ditetradec-7-enoyl + CO2 in the c0lr. Phosphatidylserine decarboxylase (n-C14:1) (EC 4.1.1.65), encoded by fig|6666666.1104740.peg.1846.
- H2S2O3 + O-Acetyl-L-serine + trdrd => Acetate + Sulfite + H+ + L-Cysteine + trdox in the c0lr. O3 acetyl L serine thiosulfate 2 amino 2 carboxyethyltransferase reducing L cysteine forming (EC 2.5.1.47, 2.5.1.49), encoded by fig|6666666.1104740.peg.563.
- (R)-Mandelate + NAD <=> Benzoylformate + NADH + H+ in the c0lr. rxn02687 (EC 1.1.1.379, 1.2.1.-), encoded by fig|6666666.1104740.peg.1033.
- Volemulose + ATP <=> Sedoheptulose 1-phosphate + ADP in the c0lr. ATP sedoheptulose 1 phosphotransferase (EC 2.7.1.3), encoded by fig|6666666.1104740.peg.2191.
- Riboflavin + NADH + 2 H+ <=> Reduced riboflavin + NAD in the c0lr. reduced riboflavin NAD plus oxidoreductase (EC 1.5.1.30, 1.5.1.41), encoded by fig|6666666.1104740.peg.121.
- TTP + NAD <=> dTDP + NADP + H+ in the c0lr. NAD kinase (dTTP) (EC 2.7.1.23), encoded by fig|6666666.1104740.peg.1948.
- gly-pro-L + H2O => L-Proline + Glycine in the c0lr. methionyl aminopeptidase, encoded by fig|6666666.1104740.peg.2028 or fig|6666666.1104740.peg.117.
- L-Lactate + Ubiquinone-8 => Ubiquinol-8 + Pyruvate in the c0lr. lactate oxidation (EC 1.1.2.3), encoded by fig|6666666.1104740.peg.2034 or fig|6666666.1104740.peg.1623.
- CO2 + Acetyl-CoA + H+ + Reducedferredoxin <=> CoA + Pyruvate + Oxidizedferredoxin in the c0lr. pyruvate ferredoxin oxidoreductase (EC 1.2.7.1), no gene assigned.
- CO2 + H+ + Succinyl-CoA + Reducedferredoxin <=> CoA + 2-Oxoglutarate + Oxidizedferredoxin in the c0lr. 2-oxoglutarate synthase (rev) (EC 1.2.7.3), no gene assigned.
- 1,2-Diisopentadecanoyl-sn-glycerol + ATP <=> 1,2-diisopentadecanoyl-sn-glycerol 3-phosphate + ADP in the c0lr. isopentadecanoyl-Diacylglycerol kinase (EC 2.7.1.107), encoded by fig|6666666.1104740.peg.822.
- CTP + 1,2-diisopentadecanoyl-sn-glycerol 3-phosphate <=> PPi + H+ + CDP-1,2-diisopentadecanoylglycerol in the c0lr. isopentadecanoyl-phosphatidate cytidylyltransferase (EC 2.7.7.41), encoded by fig|6666666.1104740.peg.1240.
- L-Serine + CDP-1,2-diisopentadecanoylglycerol => CMP + 2 H+ + Diisopentadecanoylphosphatidylserine in the c0lr. isopentadecanoyl-CDPdiacylglycerol-serine O-phosphatidyltransferase (EC 2.7.8.8), encoded by fig|6666666.1104740.peg.1845.
- Diisopentadecanoylphosphatidylserine + 2 H+ <=> Diisopentadecanoylphosphatidylethanolamine + CO2 in the c0lr. isopentadecanoyl-phosphatidylserine decarboxylase (EC 4.1.1.65), encoded by fig|6666666.1104740.peg.1846.
- Biuret + H2O + H+ <=> Urea + CO2 + NH3 in the c0lr. Biuret amidohydrolase (EC 3.5.1.84), encoded by fig|6666666.1104740.peg.1867 or fig|6666666.1104740.peg.1829.
- 1,2-Diacyl-sn-glycerol dioctadec-11-enoyl + ATP <=> 1,2-dioctadec-11-enoyl-sn-glycerol 3-phosphate + ADP in the c0lr. diacylglycerol kinase (n-C18:1) (EC 2.7.1.107), encoded by fig|6666666.1104740.peg.822.
- CTP + 1,2-dioctadec-11-enoyl-sn-glycerol 3-phosphate <=> PPi + H+ + CDP-1,2-dioctadec-11-enoylglycerol in the c0lr. CDP-diacylglycerol synthetase (n-C18:1) (EC 2.7.7.41), encoded by fig|6666666.1104740.peg.1240.
- L-Serine + CDP-1,2-dioctadec-11-enoylglycerol => phosphatidylserine dioctadec-11-enoyl + CMP + 2 H+ in the c0lr. Phosphatidylserine syntase (n-C18:1) (EC 2.7.8.8), encoded by fig|6666666.1104740.peg.1845.
- 2 H+ + phosphatidylserine dioctadec-11-enoyl <=> phosphatidylethanolamine dioctadec-11-enoyl + CO2 in the c0lr. Phosphatidylserine decarboxylase (n-C18:1) (EC 4.1.1.65), encoded by fig|6666666.1104740.peg.1846.
- 1,2-Diacyl-sn-glycerol dihexadecanoyl + ATP <=> 1,2-dihexadecanoyl-sn-glycerol 3-phosphate + ADP in the c0lr. diacylglycerol kinase (n-C16:0) (EC 2.7.1.107), encoded by fig|6666666.1104740.peg.822.
- CTP + 1,2-dihexadecanoyl-sn-glycerol 3-phosphate <=> PPi + H+ + CDP-1,2-dihexadecanoylglycerol in the c0lr. CDP-diacylglycerol synthetase (n-C16:0) (EC 2.7.7.41), encoded by fig|6666666.1104740.peg.1240.
- L-Serine + CDP-1,2-dihexadecanoylglycerol => CMP + 2 H+ + phosphatidylserine dihexadecanoyl in the c0lr. Phosphatidylserine syntase (n-C16:0) (EC 2.7.8.8), encoded by fig|6666666.1104740.peg.1845.
- phosphatidylserine dihexadecanoyl + 2 H+ <=> phosphatidylethanolamine dihexadecanoyl + CO2 in the c0lr. Phosphatidylserine decarboxylase (n-C16:0) (EC 4.1.1.65), encoded by fig|6666666.1104740.peg.1846.
- Isopentadecanoyllipoteichoic acid (n=24), linked, unsubstituted + 24 ATP + 24 D-Alanine => Isopentadecanoyllipoteichoic acid (n=24), linked, D-alanine substituted + 24 PPi + 24 AMP + 48 H+ in the c0lr. isopentadecanoyl-lipoteichoic acid synthesis (n=24), unlinked, D-alanine substituted, encoded by fig|6666666.1104740.peg.1780.
- 14-methyl-trans-pentadec-2-enoyl-ACP + NADH + H+ => 14-methyl-pentadecanoyl-ACP + NAD in the c0lr. 14-methyl-trans-pentadec-2-enoyl-ACP:NAD+ oxidoreductase (A-specific) (EC 1.3.1.0), encoded by fig|6666666.1104740.peg.1453.
- Undecaprenyl-diphospho-N-acetylmuramoyl-(N-acetylglucosamine)-L-alanyl-D-glutamyl-L-lysyl-D-alanyl-D-alanine + ATP + NH3 => Undecaprenyl-diphospho-N-acetylmuramoyl-(N-acetylglucosamine)-L-alanyl-D-glutaminyl-L-lysyl-D-alanyl-D-alanine + ADP + Phosphate + H+ in the c0lr. Undecaprenyl-diphospho-N-acetylmuramoyl-(N-acetylglucosamine)- (EC 6.3.1.2), encoded by fig|6666666.1104740.peg.2209.
- 10-methyl-trans-undec-2-enoyl-ACP + NADH + H+ => 10-methyl-undecanoyl-ACP + NAD in the c0lr. 10-methyl-trans-undec-2-enoyl-ACP:NAD+ oxidoreductase (A-specific) (EC 1.3.1.0), encoded by fig|6666666.1104740.peg.1453.
- Malonyl-acyl-carrierprotein- + 10-methyl-undecanoyl-ACP => 12-methyl-3-oxo-tridecanoyl-ACP + CO2 + ACP in the c0lr. 10-methyl-undecanoyl-ACP:malonyl-[acyl-carrier-protein] C-acyltransferase (decarboxylating) (EC 2.3.1.0), encoded by (fig|6666666.1104740.peg.1463 or fig|6666666.1104740.peg.491) and (fig|6666666.1104740.peg.1459).
- 6-methyl-trans-hept-2-enoyl-ACP + NADH + H+ => NAD + 6-methyl-heptanoyl-ACP in the c0lr. 6-methyl-trans-hept-2-enoyl-ACP:NAD+ oxidoreductase (A-specific) (EC 1.3.1.0), encoded by fig|6666666.1104740.peg.1453.
- 6-methyl-heptanoyl-ACP + Malonyl-acyl-carrierprotein- => 8-methyl-3-oxo-nonanoyl-ACP + CO2 + ACP in the c0lr. 6-methyl-heptanoyl-ACP:malonyl-[acyl-carrier-protein] C-acyltransferase (decarboxylating) (EC 2.3.1.0), encoded by (fig|6666666.1104740.peg.1459) and (fig|6666666.1104740.peg.1463 or fig|6666666.1104740.peg.491).
- dATP + H+ + GMP <=> dADP + GDP in the c0lr. guanylate kinase (GMP:dATP), encoded by fig|6666666.1104740.peg.900.
- 5beta-Cholestane-3alpha,7alpha,26-triol + NAD <=> 3alpha,7alpha-Dihydroxy-5beta-cholestan-26-al + NADH + H+ in the c0lr. rxn03282 (EC 1.1.1.1), encoded by fig|6666666.1104740.peg.1532 or fig|6666666.1104740.peg.721 or fig|6666666.1104740.peg.1872.
- Brachiose + H2O => 2 D-Glucose in the c0lr. Isomaltose 6-alpha-D-glucanohydrolase (EC 3.2.1.10), encoded by fig|6666666.1104740.peg.168.
- => RNA transcription in the c0lr. RNA transcription, encoded by (fig|6666666.1104740.peg.2162) and unknown genes and (fig|6666666.1104740.peg.549) and unknown gene and (fig|6666666.1104740.peg.550) and (fig|6666666.1104740.peg.1592) and unknown gene and (fig|6666666.1104740.peg.882) and (fig|6666666.1104740.peg.2161) and (fig|6666666.1104740.peg.816) and (fig|6666666.1104740.peg.1137) and (fig|6666666.1104740.peg.596).
- 1-tetradec-7-enoyl-sn-glycerol 3-phosphate + H2O => tetradecenoate + 2 H+ + Glycerol-3-phosphate in the c0lr. Lysophospholipase L1 (2-acylglycerophosphotidate, n-C14:1) (periplasm) (EC 3.1.1.5), encoded by fig|6666666.1104740.peg.1607.
- N-Methylhexanamide + H2O <=> Methanamine + Hexanoate in the c0lr. N-Methylhexanamide amidohydrolase (EC 3.5.1.39), encoded by fig|6666666.1104740.peg.1851.
- alpha-D-Hexose 1-phosphate <=> alpha-D-Hexose 6-phosphate in the c0lr. alpha-D-Hexose 1-phosphate 1,6-phosphomutase (EC 5.4.2.2), encoded by fig|6666666.1104740.peg.331.
- Isotetradecanoyllipoteichoic acid (n=24), linked, unsubstituted + 24 ATP + 24 D-Alanine => Isotetradecanoyllipoteichoic acid (n=24), linked, D-alanine substituted + 24 PPi + 24 AMP + 48 H+ in the c0lr. isotetradecanoyl-lipoteichoic acid synthesis (n=24), unlinked, D-alanine substituted, encoded by fig|6666666.1104740.peg.1780.
- Ala-Leu + H2O => L-Leucine + L-Alanine in the c0lr. aminopeptidase (EC 3.4.13.18), encoded by fig|6666666.1104740.peg.2028 or fig|6666666.1104740.peg.117.
- Secondary alcohol + NAD <=> Ketone + NADH + H+ in the c0lr. Secondary_alcohol:NAD+ oxidoreductase (EC 1.1.1.1), encoded by fig|6666666.1104740.peg.721 or fig|6666666.1104740.peg.1872 or fig|6666666.1104740.peg.1532.
- => Protein biosynthesis in the c0lr. Protein biosynthesis, encoded by (fig|6666666.1104740.peg.1599) and (fig|6666666.1104740.peg.888) and (fig|6666666.1104740.peg.1291) and (fig|6666666.1104740.peg.826) and (fig|6666666.1104740.peg.22) and (fig|6666666.1104740.peg.1600) and (fig|6666666.1104740.peg.529) and (fig|6666666.1104740.peg.804) and (fig|6666666.1104740.peg.1591) and (fig|6666666.1104740.peg.586) and unknown gene and (fig|6666666.1104740.peg.1578) and (fig|6666666.1104740.peg.877) and (fig|6666666.1104740.peg.1992) and (fig|6666666.1104740.peg.538) and (fig|6666666.1104740.peg.1571) and (fig|6666666.1104740.peg.1068) and (fig|6666666.1104740.peg.2221) and (fig|6666666.1104740.peg.1567) and (fig|6666666.1104740.peg.1569) and (fig|6666666.1104740.peg.1568) and (fig|6666666.1104740.peg.1022) and (fig|6666666.1104740.peg.517) and (fig|6666666.1104740.peg.1581) and (fig|6666666.1104740.peg.2140) and (fig|6666666.1104740.peg.1584) and (fig|6666666.1104740.peg.1566) and (fig|6666666.1104740.peg.852) and (fig|6666666.1104740.peg.1494) and (fig|6666666.1104740.peg.1570) and (fig|6666666.1104740.peg.1576) and (fig|6666666.1104740.peg.588) and (fig|6666666.1104740.peg.2042) and (fig|6666666.1104740.peg.2222) and (fig|6666666.1104740.peg.314) and (fig|6666666.1104740.peg.274) and (fig|6666666.1104740.peg.518) and (fig|6666666.1104740.peg.1573) and (fig|6666666.1104740.peg.1183) and (fig|6666666.1104740.peg.896) and (fig|6666666.1104740.peg.2199 or fig|6666666.1104740.peg.522) and (fig|6666666.1104740.peg.1574) and (fig|6666666.1104740.peg.806) and unknown gene and (fig|6666666.1104740.peg.1184) and (fig|6666666.1104740.peg.807) and (fig|6666666.1104740.peg.1208) and (fig|6666666.1104740.peg.1593) and (fig|6666666.1104740.peg.1580) and (fig|6666666.1104740.peg.818) and (fig|6666666.1104740.peg.21) and (fig|6666666.1104740.peg.1577) and (fig|6666666.1104740.peg.398) and (fig|6666666.1104740.peg.1446) and (fig|6666666.1104740.peg.1079) and (fig|6666666.1104740.peg.580) and (fig|6666666.1104740.peg.1066) and (fig|6666666.1104740.peg.1582) and (fig|6666666.1104740.peg.1572) and (fig|6666666.1104740.peg.1585) and (fig|6666666.1104740.peg.1069) and unknown gene and (fig|6666666.1104740.peg.2165) and (fig|6666666.1104740.peg.812) and (fig|6666666.1104740.peg.279) and (fig|6666666.1104740.peg.528) and (fig|6666666.1104740.peg.1590) and (fig|6666666.1104740.peg.853) and (fig|6666666.1104740.peg.2166) and (fig|6666666.1104740.peg.819) and (fig|6666666.1104740.peg.1182) and (fig|6666666.1104740.peg.2048 or fig|6666666.1104740.peg.2047) and (fig|6666666.1104740.peg.1583) and (fig|6666666.1104740.peg.1589) and (fig|6666666.1104740.peg.1575) and (fig|6666666.1104740.peg.1579) and unknown gene.